Glutathione metabolism in an organism or community that the file does not name
Subsystem of PnecC-FNE-F8_SEED_model (celawson87/reverseEcology), a genome-scale metabolic model of an organism or community that the file does not name. It holds 4 reactions and 7 genes.
The model file names no subsystems; reactions are grouped by the subsystem or pathway that their identifiers have in BiGG, VMH, KEGG or MetaCyc, so a group may be only a fragment of its pathway.

reaction | equation | compartment | EC | gene rule | PMID
membrane alanyl aminopeptidase | H2O + Cys-Gly <-> L-Cysteine + Glycine | cytosol_0 | 3.4.13.3 | PnecC-FNE-F8_CDS_3674 or PnecC-FNE-F8_CDS_3405 or PnecC-FNE-F8_CDS_3618 | -
gamma-L-Glutamyl-L-cysteine:glycine ligase (ADP-forming) | ATP + gamma-Glutamylcysteine + Glycine -> H+ + GSH + Phosphate + ADP | cytosol_0 | 6.3.2.3 | PnecC-FNE-F8_CDS_4148 | -
Glutathione:hydrogen-peroxide oxidoreductase | 2 GSH + H2O2 -> Oxidized glutathione + 2 H2O | cytosol_0 | 1.11.1.9 | PnecC-FNE-F8_CDS_4182 | -
glutathione hydralase (periplasmic) | GSH + H2O <-> L-Glutamate + Cys-Gly | cytosol_0 | 3.4.11.4 | PnecC-FNE-F8_CDS_3801 or PnecC-FNE-F8_CDS_4040 | -